RA9 (SystemsBioinformatics/pub-data): gallate degradation II
Organism: Pseudomonas putida KT2440
5 reactions and 7 genes.

1. 4-carboxy-4-hydroxy-2-oxoadipate aldolase;4-oxalocitramalate aldolase (RXN-2464), EC 4.1.3.17
   2-hydroxy-4-oxobutane-1,2,4-tricarboxylate ⇌ oxaloacetate + pyruvate  (system)
   Genes: PP_2514

2. gallate:oxygen 3,4-oxidoreductase (RXN-11861)
   gallate + oxygen → 2-pyrone-4,6-dicarboxylate + H+ + H2O  (system)
   Genes: PP_4655 or PP_4656
   Evidence: PMID 7142106

3. 2-pyrone-4,6-dicarboxylate hydrolase (RXN-2462), EC 3.1.1.57
   2-pyrone-4,6-dicarboxylate + H2O → (1E)-4-oxobut-1-ene-1,2,4-tricarboxylate + H+  (system)
   Genes: PP_1699

4. 4-oxalomesaconate tautomerase (RXN-9983), EC 5.3.2.8
   (1E)-4-oxobut-1-ene-1,2,4-tricarboxylate ⇌ (1E,3E)-4-hydroxybuta-1,3-diene-1,2,4-tricarboxylate  (system)
   Genes: PP_2055 or PP_2513

5. 4-oxalmesaconate hydratase;4-carboxy-2-hydroxymuconate hydratase;4-oxalomesaconate hydratase (RXN-2463), EC 4.2.1.83
   2-hydroxy-4-oxobutane-1,2,4-tricarboxylate ⇌ (1E,3E)-4-hydroxybuta-1,3-diene-1,2,4-tricarboxylate + H2O  (system)
   Genes: PP_2515